A KEGG organism pathway
Organism: Aminobacter sp. NyZ550 (Prokaryotes > Bacteria > Alphaproteobacteria > Aminobacter)
Genes are placed on KEGG's reference pathway by orthology. The organism may not use every step.
Only part of this genome's gene assignments is listed here.

Reaction sequence 1 (genes listed for only part of it):
Step 1: D-Glucose 1-phosphate => dTDP-glucose. Reaction R02328.
Step 2: dTDP-glucose => dTDP-4-oxo-6-deoxy-D-glucose. dTDP-glucose <=> dTDP-4-oxo-6-deoxy-D-glucose + H2O (R06513, EC 4.2.1.46). Catalysed by dTDP-glucose 4,6-dehydratase: rfbB (N7E70_005785).
Step 3: dTDP-4-oxo-6-deoxy-D-glucose => dTDP-4-dehydro-beta-L-rhamnose. Reaction R06514.
Step 4: dTDP-4-dehydro-beta-L-rhamnose => dTDP-L-rhamnose. dTDP-L-rhamnose + NADP+ <=> dTDP-4-dehydro-beta-L-rhamnose + NADPH + H+ (R02777, EC 1.1.1.133). Catalysed by dTDP-4-dehydrorhamnose reductase: rfbD (N7E70_005790).

The pathway described above: Polyketide sugar unit biosynthesis - Aminobacter sp. NyZ550
KEGG pathway amio00523
Class: Metabolism > Metabolism of terpenoids and polyketides

Modules complete in this genome:
- dTDP-L-Rha biosynthesis, Glc-1P => dTDP-L-Rha (M00793)
